Pathway: Streptomycin biosynthesis - Amycolatopsis mediterranei RB
KEGG pathway amz00521
Organism: Amycolatopsis mediterranei RB (Prokaryotes > Bacteria > Actinomycetota > Amycolatopsis)
Derived from the reference map by orthology, which does not show that the pathway is active here.
Class: Metabolism > Biosynthesis of other secondary metabolites

Streptomycin is an aminocyclitol-aminoglycoside antibiotic produced by Streptomyces griseus. Streptomycin consists of aminocyclitol (streptidine), 6-deoxyhexose (streptose), and N-methyl-L-glucosamine moieties, which are formed by independent biosynthetic pathways. All of the moieties are derived from D-glucose. The streptidine moiety is synthesized via myo-inositol, which is then oxidized at C-1 and transaminated to give scyllo-inosamine. After phosphorylation, the compound is transamidinated by arginine. The same procedure is repeated at the C-3 position. The streptose moiety is made from D-glucose via a dTDP-glucose pathway. The exact biosynthetic route for the N-methyl-L-glucosamine moiety is unknown, though the biosynthetic gene cluster have been proposed.

dTDP-L-Rha biosynthesis, Glc-1P => dTDP-L-Rha (module M00793, complete in this genome):
1) D-Glucose 1-phosphate => dTDP-glucose. dTTP + D-Glucose 1-phosphate <=> Diphosphate + dTDP-glucose (R02328, EC 2.7.7.24). Catalysed by glucose-1-phosphate thymidylyltransferase: rfbA (B737_5328), rfbA (B737_0574).
2) dTDP-glucose => dTDP-4-oxo-6-deoxy-D-glucose. dTDP-glucose <=> dTDP-4-oxo-6-deoxy-D-glucose + H2O (R06513, EC 4.2.1.46). Catalysed by dTDP-glucose 4,6-dehydratase: rfbB (B737_4224), rfbB (B737_1004).
3) dTDP-4-oxo-6-deoxy-D-glucose <=> dTDP-4-dehydro-beta-L-rhamnose (R06514, EC 5.1.3.13). Catalysed by dTDP-4-dehydrorhamnose 3,5-epimerase: rfbC (B737_0560).
4) dTDP-4-dehydro-beta-L-rhamnose => dTDP-L-rhamnose. dTDP-L-rhamnose + NADP+ <=> dTDP-4-dehydro-beta-L-rhamnose + NADPH + H+ (R02777, EC 1.1.1.133). Catalysed by dTDP-4-dehydrorhamnose reductase: rfbD (B737_1006).

Further reactions:
  D-Glucose 6-phosphate <=> 1D-myo-Inositol 3-phosphate (R07324, EC 5.5.1.4). Catalysed by myo-inositol-1-phosphate synthase: B737_9147.
  1D-myo-Inositol 3-phosphate => myo-Inositol. 1D-myo-Inositol 3-phosphate + H2O <=> myo-Inositol + Orthophosphate (R01187, EC 3.1.3.25). Catalysed by myo-inositol-1(or 4)-monophosphatase: suhB (B737_2576), suhB (B737_4007), suhB (B737_0512), suhB (B737_8217).
  myo-Inositol => 2,4,6/3,5-Pentahydroxycyclohexanone. myo-Inositol + NAD+ <=> 2,4,6/3,5-Pentahydroxycyclohexanone + NADH + H+ (R01183, EC 1.1.1.18). Catalysed by myo-inositol 2-dehydrogenase / D-chiro-inositol 1-dehydrogenase: iolG (B737_1877).
  D-Glucose => D-Glucose 6-phosphate. ATP + D-Glucose <=> ADP + D-Glucose 6-phosphate (R00299, EC 2.7.1.2). Catalysed by glucokinase: glk (B737_6933), glk (B737_2425).

Modules complete in this genome:
  dTDP-L-Rha biosynthesis, Glc-1P => dTDP-L-Rha (M00793)
